Organism: Bos taurus
Category: Metabolic

## Summary
A triglyceride (TG, triacylglycerol, TAG, or triacylglyceride) is an ester derived from glycerol and three fatty acids. Triglycerides are the main constituents of body fat in humans and other animals, as well as vegetable fat. They are also present in the blood to enable the bidirectional transference of adipose fat and blood glucose from the liver, and are a major component of human skin oils (Wikipedia). De novo biosynthesis of triglycerides is also known as the phosphatidic acid pathway, and it is mainly associated with the liver and adipose tissue. All membrane-localized enzymes are coloured dark green in the image. First, dihydroxyacetone phosphate (or glycerone phosphate) from glycolysis is used by the cytosolic enzyme glycerol-3-phosphate dehydrogenase [NAD(+)] to synthesize sn-glycerol 3-phosphate. Second, the mitochondrial outer membrane enzyme glycerol-3-phosphate acyltransferase esterifies an acyl-group to the sn-1 position of sn-glycerol 3-phosphate to form 1-acyl-sn-glycerol 3-phosphate (lysophosphatidic acid or LPA). The next three steps are localized to the endoplasmic reticulum membrane. The enzyme 1-acyl-sn-glycerol-3-phosphate acyltransferase converts LPA into phosphatidic acid (1,2-diacyl-sn-glycerol 3-phosphate) by esterifying an acyl-group to the sn-2 position of the glycerol backbone. Next, magnesium-dependent phosphatidate phosphatase catalyzes the conversion of phosphatidic acid into diacylglycerol. Last, the enzyme diacylglycerol O-acyltransferase synthesizes triacylglycerol from diacylglycerol and a fatty acyl-CoA.

## Reactions
1. NADH + Dihydroxyacetone phosphate + Hydrogen Ion => NAD + Glycerol 3-phosphate; enzyme: Glycerol-3-phosphate dehydrogenase [NAD(+)], cytoplasmic (GPD1)
2. Palmityl-CoA + Glycerol 3-phosphate => Coenzyme A + LPA(16:0/0:0); enzyme: Dihydroxyacetone phosphate acyltransferase (GNPAT)
3. Transport: LPA(16:0/0:0) [Mitochondrial Outer Membrane] => LPA(16:0/0:0) [Endoplasmic Reticulum Membrane]
4. LPA(16:0/0:0) + Palmitoleyl-CoA => Coenzyme A + PA(16:0/16:1(9Z)); enzyme: 1-acyl-sn-glycerol-3-phosphate acyltransferase alpha (AGPAT1)
5. Water + PA(16:0/16:1(9Z)) => DG(16:0/16:1(9Z)/0:0) + Phosphate; enzyme: Lipin 1 (LPIN1)
6. alpha-Linolenoyl-CoA + DG(16:0/16:1(9Z)/0:0) => Coenzyme A + TG(16:0/16:1(9Z)/18:3(9Z,12Z,15Z)); enzyme: Diacylglycerol O-acyltransferase 1 (DGAT1)

## Linked pathways
Glycolysis via Dihydroxyacetone phosphate

## Proteins
Glycerol-3-phosphate dehydrogenase [NAD(+)], cytoplasmic (GPD1, Q5EA88); Dihydroxyacetone phosphate acyltransferase (GNPAT, A4IF87); Lipin 1 (LPIN1, E1BPE8); Diacylglycerol O-acyltransferase 1 (DGAT1, Q8MK44); 1-acyl-sn-glycerol-3-phosphate acyltransferase alpha (AGPAT1, Q95JH2)

## Metabolites
Coenzyme A; DG(16:0/16:1(9Z)/0:0); Dihydroxyacetone phosphate; Glycerol 3-phosphate; Hydrogen Ion; LPA(16:0/0:0); NAD; NADH; PA(16:0/16:1(9Z)); Palmitoleyl-CoA; Palmityl-CoA; Phosphate; TG(16:0/16:1(9Z)/18:3(9Z,12Z,15Z)); Water; alpha-Linolenoyl-CoA

Pathway: De Novo Triacylglycerol Biosynthesis TG(16:0/16:1(9Z)/18:3(9Z,12Z,15Z)) (SMP0073903, PW074919)